pcSecYeast_NG (edkerk/pcSecYeastSpecies): Exchange and demand reactions (part 2 of 4)
Organism: Saccharomyces cerevisiae S288C
6714 reactions.

Boundary reactions, cytoplasm, leaves the system: r_1216_1_fwd_complex; r_1216_1_rvs_complex; r_1216_2_fwd_complex; r_1216_2_rvs_complex; r_1217_1_fwd_complex; r_1217_1_rvs_complex; r_1217_2_fwd_complex; r_1217_2_rvs_complex; r_1217_3_fwd_complex; r_1217_3_rvs_complex; r_1217_4_fwd_complex; r_1217_4_rvs_complex; r_1217_5_fwd_complex; r_1217_5_rvs_complex; r_1217_6_fwd_complex; r_1217_6_rvs_complex; r_1218_1_fwd_complex; r_1218_1_rvs_complex; r_1218_2_fwd_complex; r_1218_2_rvs_complex; r_1218_3_fwd_complex; r_1218_3_rvs_complex; r_1218_4_fwd_complex; r_1218_4_rvs_complex; r_1218_5_fwd_complex; r_1218_5_rvs_complex; r_1219_1_fwd_complex; r_1219_1_rvs_complex; r_1219_2_fwd_complex; r_1219_2_rvs_complex; r_1219_3_fwd_complex; r_1219_3_rvs_complex; r_1219_4_fwd_complex; r_1219_4_rvs_complex; r_1219_5_fwd_complex; r_1219_5_rvs_complex; r_1220_fwd_complex; r_1220_rvs_complex; r_1221_1_complex; r_1221_2_complex; r_1222_1_complex; r_1222_2_complex; r_1223_1_fwd_complex; r_1223_1_rvs_complex; r_1223_2_fwd_complex; r_1223_2_rvs_complex; r_1223_3_fwd_complex; r_1223_3_rvs_complex; r_1223_4_fwd_complex; r_1223_4_rvs_complex; r_1223_5_fwd_complex; r_1223_5_rvs_complex; r_1223_6_fwd_complex; r_1223_6_rvs_complex; r_1224_1_fwd_complex; r_1224_1_rvs_complex; r_1224_2_fwd_complex; r_1224_2_rvs_complex; r_1224_3_fwd_complex; r_1224_3_rvs_complex; r_1224_4_fwd_complex; r_1224_4_rvs_complex; r_1224_5_fwd_complex; r_1224_5_rvs_complex; r_1225_1_fwd_complex; r_1225_1_rvs_complex; r_1225_2_fwd_complex; r_1225_2_rvs_complex; r_1226_complex; r_1227_1_complex; r_1227_2_complex; r_1227_3_complex; r_1227_4_complex; r_1228_complex; r_1229_1_complex; r_1229_2_complex; r_1230_complex; r_1231_complex; r_1232_complex; r_1235_fwd_complex; r_1235_rvs_complex; r_1236_fwd_complex; r_1236_rvs_complex; r_1237_complex; r_1238_1_fwd_complex; r_1238_1_rvs_complex; r_1238_2_fwd_complex; r_1238_2_rvs_complex; r_1239_complex; r_1241_fwd_complex; r_1241_rvs_complex; r_1244_1_fwd_complex; r_1244_1_rvs_complex; r_1244_2_fwd_complex; r_1244_2_rvs_complex; r_1244_3_fwd_complex; r_1244_3_rvs_complex; r_1244_4_fwd_complex; r_1244_4_rvs_complex; r_1244_5_fwd_complex; r_1244_5_rvs_complex; r_1245_1_complex; r_1245_2_complex; r_1249_1_fwd_complex; r_1249_1_rvs_complex; r_1249_2_fwd_complex; r_1249_2_rvs_complex; r_1250_complex; r_1251_1_fwd_complex; r_1251_1_rvs_complex; r_1251_2_fwd_complex; r_1251_2_rvs_complex; r_1252_1_fwd_complex; r_1252_1_rvs_complex; r_1252_2_fwd_complex; r_1252_2_rvs_complex; r_1253_fwd_complex; r_1253_rvs_complex; r_1254_fwd_complex; r_1254_rvs_complex; r_1255_complex; r_1256_fwd_complex; r_1256_rvs_complex; r_1257_complex; r_1258_1_fwd_complex; r_1258_1_rvs_complex; r_1258_2_fwd_complex; r_1258_2_rvs_complex; r_1259_complex; r_1260_1_fwd_complex; r_1260_1_rvs_complex; r_1260_2_fwd_complex; r_1260_2_rvs_complex; r_1260_3_fwd_complex; r_1260_3_rvs_complex; r_1260_4_fwd_complex; r_1260_4_rvs_complex; r_1260_5_fwd_complex; r_1260_5_rvs_complex; r_1260_6_fwd_complex; r_1260_6_rvs_complex; r_1261_1_fwd_complex; r_1261_1_rvs_complex; r_1261_2_fwd_complex; r_1261_2_rvs_complex; r_1262_1_fwd_complex; r_1262_1_rvs_complex; r_1262_2_fwd_complex; r_1262_2_rvs_complex; r_1262_3_fwd_complex.

Boundary reactions, cytoplasm, leaves the system: r_1262_3_rvs_complex; r_1262_4_fwd_complex; r_1262_4_rvs_complex; r_1263_1_fwd_complex; r_1263_1_rvs_complex; r_1263_2_fwd_complex; r_1263_2_rvs_complex; r_1263_3_fwd_complex; r_1263_3_rvs_complex; r_1263_4_fwd_complex; r_1263_4_rvs_complex; r_1264_complex; r_1265_complex; r_1266_1_complex; r_1266_2_complex; r_1267_complex; r_1269_complex; r_1270_1_complex; r_1270_2_complex; r_1270_3_complex; r_1271_complex; r_1272_complex; r_1273_fwd_complex; r_1273_rvs_complex; r_1274_complex; r_1275_complex; r_1276_complex; r_1277_1_fwd_complex; r_1277_1_rvs_complex; r_1277_2_fwd_complex; r_1277_2_rvs_complex; r_1278_1_fwd_complex; r_1278_1_rvs_complex; r_1278_2_fwd_complex; r_1278_2_rvs_complex; r_1574_fwd_complex; r_1574_rvs_complex; r_1603_complex; r_1619_complex; r_1623_complex; r_1624_complex; r_1642_fwd_complex; r_1642_rvs_complex; r_1657_complex; r_1658_complex; r_1667_fwd_complex; r_1667_rvs_complex; r_1684_1_fwd_complex; r_1684_1_rvs_complex; r_1684_2_fwd_complex; r_1684_2_rvs_complex; r_1707_1_fwd_complex; r_1707_1_rvs_complex; r_1707_2_fwd_complex; r_1707_2_rvs_complex; r_1717_1_fwd_complex; r_1717_1_rvs_complex; r_1717_2_fwd_complex; r_1717_2_rvs_complex; r_1717_3_fwd_complex; r_1717_3_rvs_complex; r_1717_4_fwd_complex; r_1717_4_rvs_complex; r_1719_fwd_complex; r_1719_rvs_complex; r_1729_fwd_complex; r_1729_rvs_complex; r_1735_complex; r_1739_complex; r_1760_1_fwd_complex; r_1760_1_rvs_complex; r_1760_2_fwd_complex; r_1760_2_rvs_complex; r_1771_fwd_complex; r_1771_rvs_complex; r_1772_fwd_complex; r_1772_rvs_complex; r_1774_fwd_complex; r_1774_rvs_complex; r_1790_complex; r_1795_fwd_complex; r_1795_rvs_complex; r_1803_fwd_complex; r_1803_rvs_complex; r_1805_1_fwd_complex; r_1805_1_rvs_complex; r_1805_2_fwd_complex; r_1805_2_rvs_complex; r_1811_fwd_complex; r_1811_rvs_complex; r_1816_fwd_complex; r_1816_rvs_complex; r_1837_complex; r_1838_1_complex; r_1838_2_complex; r_1877_1_fwd_complex; r_1877_1_rvs_complex; r_1877_2_fwd_complex; r_1877_2_rvs_complex; r_1882_complex; r_1907_fwd_complex; r_1907_rvs_complex; r_1908_1_fwd_complex; r_1908_1_rvs_complex; r_1908_2_fwd_complex; r_1908_2_rvs_complex; r_1908_3_fwd_complex; r_1908_3_rvs_complex; r_1908_4_fwd_complex; r_1908_4_rvs_complex; r_1910_10_fwd_complex; r_1910_10_rvs_complex; r_1910_11_fwd_complex; r_1910_11_rvs_complex; r_1910_12_fwd_complex; r_1910_12_rvs_complex; r_1910_13_fwd_complex; r_1910_13_rvs_complex; r_1910_14_fwd_complex; r_1910_14_rvs_complex; r_1910_15_fwd_complex; r_1910_15_rvs_complex; r_1910_1_fwd_complex; r_1910_1_rvs_complex; r_1910_2_fwd_complex; r_1910_2_rvs_complex; r_1910_3_fwd_complex; r_1910_3_rvs_complex; r_1910_4_fwd_complex; r_1910_4_rvs_complex; r_1910_5_fwd_complex; r_1910_5_rvs_complex; r_1910_6_fwd_complex; r_1910_6_rvs_complex; r_1910_7_fwd_complex; r_1910_7_rvs_complex; r_1910_8_fwd_complex; r_1910_8_rvs_complex; r_1910_9_fwd_complex; r_1910_9_rvs_complex; r_1919_complex; r_1935_complex; r_1976_complex; r_1990_complex; r_2008_fwd_complex; r_2008_rvs_complex; r_2025_complex; r_2029_complex; r_2034_1_complex; r_2034_2_complex.

Boundary reactions, cytoplasm, leaves the system: r_2040_complex; r_2041_1_complex; r_2041_2_complex; r_2045_fwd_complex; r_2045_rvs_complex; r_2064_complex; r_2072_complex; r_2079_fwd_complex; r_2079_rvs_complex; r_2094_1_fwd_complex; r_2094_1_rvs_complex; r_2094_2_fwd_complex; r_2094_2_rvs_complex; r_2105_1_fwd_complex; r_2105_1_rvs_complex; r_2105_2_fwd_complex; r_2105_2_rvs_complex; r_2107_1_fwd_complex; r_2107_1_rvs_complex; r_2107_2_fwd_complex; r_2107_2_rvs_complex; r_2112_fwd_complex; r_2112_rvs_complex; r_2115_1_complex; r_2115_2_complex; r_2116_1_complex; r_2116_2_complex; r_2116_3_complex; r_2116_4_complex; r_2117_fwd_complex; r_2117_rvs_complex; r_2118_complex; r_2119_fwd_complex; r_2119_rvs_complex; r_2126_complex; r_2131_complex; r_2132_1_complex; r_2132_2_complex; r_2140_complex; r_2141_complex; r_2142_complex; r_2143_complex; r_2144_complex; r_2145_complex; r_2146_complex; r_2147_complex; r_2148_fwd_complex; r_2148_rvs_complex; r_2149_fwd_complex; r_2149_rvs_complex; r_2150_fwd_complex; r_2150_rvs_complex; r_2151_complex; r_2152_complex; r_2153_complex; r_2154_complex; r_2155_complex; r_2156_complex; r_2157_1_complex; r_2157_2_complex; r_2158_1_complex; r_2158_2_complex; r_2159_1_complex; r_2159_2_complex; r_2160_complex; r_2161_complex; r_2162_complex; r_2163_complex; r_2164_complex; r_2165_complex; r_2166_complex; r_2167_complex; r_2168_fwd_complex; r_2168_rvs_complex; r_2169_fwd_complex; r_2169_rvs_complex; r_2170_fwd_complex; r_2170_rvs_complex; r_2171_fwd_complex; r_2171_rvs_complex; r_2172_fwd_complex; r_2172_rvs_complex; r_2173_fwd_complex; r_2173_rvs_complex; r_2174_fwd_complex; r_2174_rvs_complex; r_2175_complex; r_2176_complex; r_2177_complex; r_2178_complex; r_2179_complex; r_2180_complex; r_2181_complex; r_2182_complex; r_2183_complex; r_2190_fwd_complex; r_2190_rvs_complex; r_2191_fwd_complex; r_2191_rvs_complex; r_2194_fwd_complex; r_2194_rvs_complex; r_2195_1_fwd_complex; r_2195_1_rvs_complex; r_2195_2_fwd_complex; r_2195_2_rvs_complex; r_2196_1_fwd_complex; r_2196_1_rvs_complex; r_2196_2_fwd_complex; r_2196_2_rvs_complex; r_2197_1_fwd_complex; r_2197_1_rvs_complex; r_2197_2_fwd_complex; r_2197_2_rvs_complex; r_2198_1_fwd_complex; r_2198_1_rvs_complex; r_2198_2_fwd_complex; r_2198_2_rvs_complex; r_2199_1_fwd_complex; r_2199_1_rvs_complex; r_2199_2_fwd_complex; r_2199_2_rvs_complex; r_2200_fwd_complex; r_2200_rvs_complex; r_2201_1_fwd_complex; r_2201_1_rvs_complex; r_2201_2_fwd_complex; r_2201_2_rvs_complex; r_2202_1_fwd_complex; r_2202_1_rvs_complex; r_2202_2_fwd_complex; r_2202_2_rvs_complex; r_2203_1_fwd_complex; r_2203_1_rvs_complex; r_2203_2_fwd_complex; r_2203_2_rvs_complex; r_2204_1_fwd_complex; r_2204_1_rvs_complex; r_2204_2_fwd_complex; r_2204_2_rvs_complex; r_2205_1_fwd_complex; r_2205_1_rvs_complex; r_2205_2_fwd_complex; r_2205_2_rvs_complex; r_2206_fwd_complex; r_2206_rvs_complex; r_2207_fwd_complex; r_2207_rvs_complex; r_2208_fwd_complex; r_2208_rvs_complex; r_2209_fwd_complex.

Boundary reactions, cytoplasm, leaves the system: r_2209_rvs_complex; r_2210_fwd_complex; r_2210_rvs_complex; r_2211_fwd_complex; r_2211_rvs_complex; r_2212_fwd_complex; r_2212_rvs_complex; r_2213_fwd_complex; r_2213_rvs_complex; r_2214_fwd_complex; r_2214_rvs_complex; r_2215_fwd_complex; r_2215_rvs_complex; r_2216_fwd_complex; r_2216_rvs_complex; r_2217_fwd_complex; r_2217_rvs_complex; r_2218_fwd_complex; r_2218_rvs_complex; r_2219_complex; r_2220_complex; r_2221_complex; r_2222_complex; r_2223_complex; r_2224_complex; r_2225_complex; r_2226_complex; r_2227_complex; r_2228_complex; r_2231_fwd_complex; r_2231_rvs_complex; r_2232_complex; r_2233_complex; r_2234_complex; r_2235_complex; r_2236_complex; r_2237_complex; r_2238_complex; r_2239_complex; r_2240_complex; r_2241_complex; r_2242_complex; r_2243_complex; r_2244_complex; r_2245_complex; r_2246_complex; r_2247_complex; r_2248_complex; r_2249_complex; r_2250_complex; r_2251_complex; r_2252_complex; r_2253_complex; r_2254_complex; r_2255_complex; r_2256_complex; r_2257_complex; r_2258_complex; r_2259_complex; r_2260_complex; r_2261_complex; r_2262_complex; r_2263_complex; r_2264_complex; r_2265_complex; r_2266_complex; r_2267_complex; r_2268_complex; r_2269_complex; r_2270_complex; r_2271_complex; r_2272_complex; r_2273_complex; r_2274_complex; r_2275_complex; r_2276_complex; r_2277_complex; r_2278_complex; r_2279_complex; r_2280_complex; r_2281_complex; r_2282_complex; r_2283_complex; r_2284_complex; r_2285_complex; r_2286_complex; r_2287_complex; r_2288_complex; r_2289_complex; r_2290_complex; r_2291_complex; r_2292_complex; r_2293_complex; r_2294_complex; r_2295_complex; r_2296_complex; r_2297_complex; r_2298_complex; r_2299_complex; r_2300_complex; r_2301_complex; r_2302_complex; r_2303_complex; r_2304_complex; r_2305_fwd_complex; r_2305_rvs_complex; r_2308_1_complex; r_2308_2_complex; r_2309_1_complex; r_2309_2_complex; r_2310_complex; r_2311_complex; r_2312_1_complex; r_2312_2_complex; r_2313_1_complex; r_2313_2_complex; r_2314_complex; r_2315_complex; r_2316_complex; r_2317_complex; r_2318_complex; r_2319_complex; r_2320_complex; r_2321_complex; r_2322_complex; r_2323_complex; r_2324_complex; r_2325_complex; r_2326_complex; r_2327_complex; r_2328_complex; r_2329_complex; r_2330_complex; r_2331_complex; r_2332_complex; r_2333_1_complex; r_2333_2_complex; r_2334_complex; r_2335_1_complex; r_2335_2_complex; r_2336_complex; r_2337_1_complex; r_2337_2_complex; r_2338_complex; r_2339_1_complex; r_2339_2_complex; r_2340_1_complex; r_2340_2_complex; r_2340_3_complex; r_2341_1_complex.

Boundary reactions, cytoplasm, leaves the system: r_2341_2_complex; r_2341_3_complex; r_2342_1_complex; r_2342_2_complex; r_2342_3_complex; r_2343_1_complex; r_2343_2_complex; r_2343_3_complex; r_2344_complex; r_2345_complex; r_2346_complex; r_2347_complex; r_2348_complex; r_2349_complex; r_2350_complex; r_2351_complex; r_2352_complex; r_2353_complex; r_2354_complex; r_2355_complex; r_2356_complex; r_2357_complex; r_2358_complex; r_2359_complex; r_2360_complex; r_2361_complex; r_2362_complex; r_2363_complex; r_2364_complex; r_2365_complex; r_2366_complex; r_2367_complex; r_2368_1_complex; r_2368_2_complex; r_2368_3_complex; r_2369_1_complex; r_2369_2_complex; r_2369_3_complex; r_2370_1_complex; r_2370_2_complex; r_2370_3_complex; r_2371_1_complex; r_2371_2_complex; r_2371_3_complex; r_2372_1_complex; r_2372_2_complex; r_2372_3_complex; r_2373_1_complex; r_2373_2_complex; r_2373_3_complex; r_2374_1_complex; r_2374_2_complex; r_2374_3_complex; r_2375_1_complex; r_2375_2_complex; r_2375_3_complex; r_2376_1_complex; r_2376_2_complex; r_2376_3_complex; r_2377_1_complex; r_2377_2_complex; r_2377_3_complex; r_2378_1_complex; r_2378_2_complex; r_2378_3_complex; r_2379_1_complex; r_2379_2_complex; r_2379_3_complex; r_2380_1_complex; r_2380_2_complex; r_2380_3_complex; r_2381_1_complex; r_2381_2_complex; r_2381_3_complex; r_2382_1_complex; r_2382_2_complex; r_2382_3_complex; r_2383_1_complex; r_2383_2_complex; r_2383_3_complex; r_2384_1_complex; r_2384_2_complex; r_2384_3_complex; r_2385_1_complex; r_2385_2_complex; r_2385_3_complex; r_2386_1_complex; r_2386_2_complex; r_2386_3_complex; r_2387_1_complex; r_2387_2_complex; r_2387_3_complex; r_2388_1_complex; r_2388_2_complex; r_2388_3_complex; r_2389_1_complex; r_2389_2_complex; r_2389_3_complex; r_2390_1_complex; r_2390_2_complex; r_2390_3_complex; r_2391_1_complex; r_2391_2_complex; r_2391_3_complex; r_2392_1_complex; r_2392_2_complex; r_2392_3_complex; r_2393_1_complex; r_2393_2_complex; r_2393_3_complex; r_2394_1_complex; r_2394_2_complex; r_2394_3_complex; r_2395_1_complex; r_2395_2_complex; r_2395_3_complex; r_2396_1_complex; r_2396_2_complex; r_2396_3_complex; r_2397_1_complex; r_2397_2_complex; r_2397_3_complex; r_2398_1_complex; r_2398_2_complex; r_2398_3_complex; r_2399_1_complex; r_2399_2_complex; r_2399_3_complex; r_2400_complex; r_2401_complex; r_2402_complex; r_2403_complex; r_2404_complex; r_2405_complex; r_2406_complex; r_2407_complex; r_2408_complex; r_2409_complex; r_2410_complex; r_2411_complex; r_2412_complex; r_2413_complex; r_2414_complex; r_2415_complex; r_2416_complex; r_2417_complex; r_2418_complex; r_2419_complex; r_2420_complex; r_2421_complex.

Boundary reactions, cytoplasm, leaves the system: r_2422_complex; r_2423_complex; r_2424_complex; r_2425_complex; r_2426_complex; r_2427_complex; r_2428_complex; r_2429_complex; r_2430_complex; r_2431_complex; r_2432_fwd_complex; r_2432_rvs_complex; r_2433_fwd_complex; r_2433_rvs_complex; r_2434_fwd_complex; r_2434_rvs_complex; r_2435_fwd_complex; r_2435_rvs_complex; r_2436_fwd_complex; r_2436_rvs_complex; r_2437_fwd_complex; r_2437_rvs_complex; r_2438_fwd_complex; r_2438_rvs_complex; r_2439_fwd_complex; r_2439_rvs_complex; r_2440_fwd_complex; r_2440_rvs_complex; r_2441_fwd_complex; r_2441_rvs_complex; r_2442_fwd_complex; r_2442_rvs_complex; r_2443_fwd_complex; r_2443_rvs_complex; r_2444_fwd_complex; r_2444_rvs_complex; r_2445_fwd_complex; r_2445_rvs_complex; r_2446_complex; r_2447_complex; r_2448_complex; r_2449_complex; r_2450_complex; r_2451_complex; r_2452_complex; r_2453_complex; r_2454_complex; r_2455_complex; r_2456_complex; r_2457_complex; r_2458_complex; r_2459_complex; r_2460_complex; r_2461_complex; r_2462_fwd_complex; r_2462_rvs_complex; r_2463_fwd_complex; r_2463_rvs_complex; r_2464_complex; r_2465_complex; r_2466_complex; r_2467_complex; r_2468_complex; r_2469_complex; r_2470_complex; r_2471_complex; r_2472_complex; r_2473_complex; r_2474_complex; r_2475_complex; r_2476_complex; r_2477_complex; r_2478_complex; r_2479_complex; r_2480_complex; r_2481_complex; r_2482_complex; r_2483_complex; r_2484_complex; r_2485_complex; r_2486_complex; r_2487_complex; r_2488_1_complex; r_2488_2_complex; r_2489_1_complex; r_2489_2_complex; r_2490_1_complex; r_2490_2_complex; r_2491_1_complex; r_2491_2_complex; r_2492_1_complex; r_2492_2_complex; r_2493_1_complex; r_2493_2_complex; r_2494_1_complex; r_2494_2_complex; r_2495_1_complex; r_2495_2_complex; r_2496_complex; r_2497_complex; r_2498_complex; r_2499_complex; r_2500_complex; r_2501_complex; r_2502_complex; r_2503_complex; r_2504_complex; r_2505_complex; r_2506_complex; r_2507_complex; r_2508_complex; r_2509_complex; r_2510_complex; r_2511_complex; r_2512_complex; r_2513_complex; r_2514_complex; r_2515_complex; r_2516_complex; r_2517_complex; r_2518_complex; r_2519_complex; r_2520_complex; r_2521_complex; r_2522_complex; r_2523_complex; r_2524_complex; r_2525_complex; r_2526_complex; r_2527_complex; r_2528_1_complex; r_2528_2_complex; r_2529_1_complex; r_2529_2_complex; r_2530_1_complex; r_2530_2_complex; r_2531_1_complex; r_2531_2_complex; r_2532_1_complex; r_2532_2_complex; r_2533_1_complex; r_2533_2_complex; r_2534_1_complex; r_2534_2_complex; r_2535_1_complex; r_2535_2_complex; r_2536_complex; r_2537_complex; r_2538_complex; r_2539_complex.

Boundary reactions, cytoplasm, leaves the system: r_2540_complex; r_2541_complex; r_2542_complex; r_2543_complex; r_2544_complex; r_2545_complex; r_2546_complex; r_2547_complex; r_2548_complex; r_2549_complex; r_2550_complex; r_2551_complex; r_2552_complex; r_2553_complex; r_2554_complex; r_2555_complex; r_2556_complex; r_2557_complex; r_2558_complex; r_2559_complex; r_2560_complex; r_2561_complex; r_2562_complex; r_2563_complex; r_2564_complex; r_2565_complex; r_2566_complex; r_2567_complex; r_2568_complex; r_2569_complex; r_2570_complex; r_2571_complex; r_2572_complex; r_2573_complex; r_2574_complex; r_2575_complex; r_2576_complex; r_2577_complex; r_2578_complex; r_2579_complex; r_2580_complex; r_2581_complex; r_2582_complex; r_2583_complex; r_2584_complex; r_2585_complex; r_2586_complex; r_2587_complex; r_2588_complex; r_2589_complex; r_2590_complex; r_2591_complex; r_2592_complex; r_2593_complex; r_2594_complex; r_2595_complex; r_2596_complex; r_2597_complex; r_2598_complex; r_2599_complex; r_2600_complex; r_2601_complex; r_2602_complex; r_2603_complex; r_2604_complex; r_2605_complex; r_2606_complex; r_2607_complex; r_2608_complex; r_2609_complex; r_2610_complex; r_2611_complex; r_2612_complex; r_2613_complex; r_2614_complex; r_2615_complex; r_2616_complex; r_2617_complex; r_2618_complex; r_2619_complex; r_2620_fwd_complex; r_2620_rvs_complex; r_2621_fwd_complex; r_2621_rvs_complex; r_2622_fwd_complex; r_2622_rvs_complex; r_2623_fwd_complex; r_2623_rvs_complex; r_2624_fwd_complex; r_2624_rvs_complex; r_2625_fwd_complex; r_2625_rvs_complex; r_2626_fwd_complex; r_2626_rvs_complex; r_2627_fwd_complex; r_2627_rvs_complex; r_2628_fwd_complex; r_2628_rvs_complex; r_2629_fwd_complex; r_2629_rvs_complex; r_2630_fwd_complex; r_2630_rvs_complex; r_2631_fwd_complex; r_2631_rvs_complex; r_2632_fwd_complex; r_2632_rvs_complex; r_2633_fwd_complex; r_2633_rvs_complex; r_2634_fwd_complex; r_2634_rvs_complex; r_2635_fwd_complex; r_2635_rvs_complex; r_2636_fwd_complex; r_2636_rvs_complex; r_2637_fwd_complex; r_2637_rvs_complex; r_2638_fwd_complex; r_2638_rvs_complex; r_2639_fwd_complex; r_2639_rvs_complex; r_2640_fwd_complex; r_2640_rvs_complex; r_2641_fwd_complex; r_2641_rvs_complex; r_2642_fwd_complex; r_2642_rvs_complex; r_2643_fwd_complex; r_2643_rvs_complex; r_2644_fwd_complex; r_2644_rvs_complex; r_2645_fwd_complex; r_2645_rvs_complex; r_2646_fwd_complex; r_2646_rvs_complex; r_2647_fwd_complex; r_2647_rvs_complex; r_2648_fwd_complex; r_2648_rvs_complex; r_2649_fwd_complex; r_2649_rvs_complex; r_2650_fwd_complex; r_2650_rvs_complex; r_2651_fwd_complex; r_2651_rvs_complex; r_2652_fwd_complex; r_2652_rvs_complex; r_2653_fwd_complex; r_2653_rvs_complex; r_2654_fwd_complex; r_2654_rvs_complex.

Boundary reactions, cytoplasm, leaves the system: r_2655_fwd_complex; r_2655_rvs_complex; r_2656_fwd_complex; r_2656_rvs_complex; r_2657_fwd_complex; r_2657_rvs_complex; r_2658_fwd_complex; r_2658_rvs_complex; r_2659_fwd_complex; r_2659_rvs_complex; r_2660_fwd_complex; r_2660_rvs_complex; r_2661_fwd_complex; r_2661_rvs_complex; r_2662_fwd_complex; r_2662_rvs_complex; r_2663_fwd_complex; r_2663_rvs_complex; r_2664_fwd_complex; r_2664_rvs_complex; r_2665_fwd_complex; r_2665_rvs_complex; r_2666_fwd_complex; r_2666_rvs_complex; r_2667_fwd_complex; r_2667_rvs_complex; r_2668_fwd_complex; r_2668_rvs_complex; r_2669_fwd_complex; r_2669_rvs_complex; r_2670_fwd_complex; r_2670_rvs_complex; r_2671_fwd_complex; r_2671_rvs_complex; r_2672_fwd_complex; r_2672_rvs_complex; r_2673_fwd_complex; r_2673_rvs_complex; r_2674_fwd_complex; r_2674_rvs_complex; r_2675_fwd_complex; r_2675_rvs_complex; r_2676_fwd_complex; r_2676_rvs_complex; r_2677_fwd_complex; r_2677_rvs_complex; r_2678_fwd_complex; r_2678_rvs_complex; r_2679_fwd_complex; r_2679_rvs_complex; r_2680_fwd_complex; r_2680_rvs_complex; r_2681_fwd_complex; r_2681_rvs_complex; r_2682_fwd_complex; r_2682_rvs_complex; r_2683_fwd_complex; r_2683_rvs_complex; r_2684_fwd_complex; r_2684_rvs_complex; r_2685_fwd_complex; r_2685_rvs_complex; r_2686_fwd_complex; r_2686_rvs_complex; r_2687_fwd_complex; r_2687_rvs_complex; r_2688_fwd_complex; r_2688_rvs_complex; r_2689_fwd_complex; r_2689_rvs_complex; r_2690_fwd_complex; r_2690_rvs_complex; r_2691_fwd_complex; r_2691_rvs_complex; r_2692_fwd_complex; r_2692_rvs_complex; r_2693_fwd_complex; r_2693_rvs_complex; r_2694_fwd_complex; r_2694_rvs_complex; r_2695_fwd_complex; r_2695_rvs_complex; r_2696_fwd_complex; r_2696_rvs_complex; r_2697_fwd_complex; r_2697_rvs_complex; r_2698_fwd_complex; r_2698_rvs_complex; r_2699_fwd_complex; r_2699_rvs_complex; r_2700_fwd_complex; r_2700_rvs_complex; r_2701_fwd_complex; r_2701_rvs_complex; r_2702_fwd_complex; r_2702_rvs_complex; r_2703_fwd_complex; r_2703_rvs_complex; r_2704_fwd_complex; r_2704_rvs_complex; r_2705_fwd_complex; r_2705_rvs_complex; r_2706_fwd_complex; r_2706_rvs_complex; r_2707_fwd_complex; r_2707_rvs_complex; r_2708_fwd_complex; r_2708_rvs_complex; r_2709_fwd_complex; r_2709_rvs_complex; r_2710_fwd_complex; r_2710_rvs_complex; r_2711_fwd_complex; r_2711_rvs_complex; r_2712_fwd_complex; r_2712_rvs_complex; r_2713_fwd_complex; r_2713_rvs_complex; r_2714_fwd_complex; r_2714_rvs_complex; r_2715_fwd_complex; r_2715_rvs_complex; r_2716_fwd_complex; r_2716_rvs_complex; r_2717_fwd_complex; r_2717_rvs_complex; r_2718_fwd_complex; r_2718_rvs_complex; r_2719_fwd_complex; r_2719_rvs_complex; r_2720_fwd_complex; r_2720_rvs_complex; r_2721_fwd_complex; r_2721_rvs_complex; r_2722_fwd_complex; r_2722_rvs_complex; r_2723_fwd_complex; r_2723_rvs_complex; r_2724_fwd_complex; r_2724_rvs_complex; r_2725_fwd_complex; r_2725_rvs_complex; r_2726_fwd_complex; r_2726_rvs_complex; r_2727_fwd_complex; r_2727_rvs_complex; r_2728_fwd_complex; r_2728_rvs_complex; r_2729_fwd_complex; r_2729_rvs_complex.

Boundary reactions, cytoplasm, leaves the system: r_2730_fwd_complex; r_2730_rvs_complex; r_2731_fwd_complex; r_2731_rvs_complex; r_2732_fwd_complex; r_2732_rvs_complex; r_2733_fwd_complex; r_2733_rvs_complex; r_2734_fwd_complex; r_2734_rvs_complex; r_2735_fwd_complex; r_2735_rvs_complex; r_2736_fwd_complex; r_2736_rvs_complex; r_2737_fwd_complex; r_2737_rvs_complex; r_2738_fwd_complex; r_2738_rvs_complex; r_2739_fwd_complex; r_2739_rvs_complex; r_2740_fwd_complex; r_2740_rvs_complex; r_2741_fwd_complex; r_2741_rvs_complex; r_2742_fwd_complex; r_2742_rvs_complex; r_2743_fwd_complex; r_2743_rvs_complex; r_2744_fwd_complex; r_2744_rvs_complex; r_2745_fwd_complex; r_2745_rvs_complex; r_2746_fwd_complex; r_2746_rvs_complex; r_2747_fwd_complex; r_2747_rvs_complex; r_2748_fwd_complex; r_2748_rvs_complex; r_2749_fwd_complex; r_2749_rvs_complex; r_2750_fwd_complex; r_2750_rvs_complex; r_2751_fwd_complex; r_2751_rvs_complex; r_2752_fwd_complex; r_2752_rvs_complex; r_2753_fwd_complex; r_2753_rvs_complex; r_2754_fwd_complex; r_2754_rvs_complex; r_2755_fwd_complex; r_2755_rvs_complex; r_2756_fwd_complex; r_2756_rvs_complex; r_2757_fwd_complex; r_2757_rvs_complex; r_2758_fwd_complex; r_2758_rvs_complex; r_2759_fwd_complex; r_2759_rvs_complex; r_2760_fwd_complex; r_2760_rvs_complex; r_2761_fwd_complex; r_2761_rvs_complex; r_2762_fwd_complex; r_2762_rvs_complex; r_2763_fwd_complex; r_2763_rvs_complex; r_2764_fwd_complex; r_2764_rvs_complex; r_2765_fwd_complex; r_2765_rvs_complex; r_2766_fwd_complex; r_2766_rvs_complex; r_2767_fwd_complex; r_2767_rvs_complex; r_2768_fwd_complex; r_2768_rvs_complex; r_2769_fwd_complex; r_2769_rvs_complex; r_2770_fwd_complex; r_2770_rvs_complex; r_2771_fwd_complex; r_2771_rvs_complex; r_2772_fwd_complex; r_2772_rvs_complex; r_2773_fwd_complex; r_2773_rvs_complex; r_2774_fwd_complex; r_2774_rvs_complex; r_2775_fwd_complex; r_2775_rvs_complex; r_2776_fwd_complex; r_2776_rvs_complex; r_2777_fwd_complex; r_2777_rvs_complex; r_2778_fwd_complex; r_2778_rvs_complex; r_2779_fwd_complex; r_2779_rvs_complex; r_2780_fwd_complex; r_2780_rvs_complex; r_2781_fwd_complex; r_2781_rvs_complex; r_2782_fwd_complex; r_2782_rvs_complex; r_2783_fwd_complex; r_2783_rvs_complex; r_2784_fwd_complex; r_2784_rvs_complex; r_2785_fwd_complex; r_2785_rvs_complex; r_2786_fwd_complex; r_2786_rvs_complex; r_2787_fwd_complex; r_2787_rvs_complex; r_2788_fwd_complex; r_2788_rvs_complex; r_2789_fwd_complex; r_2789_rvs_complex; r_2790_fwd_complex; r_2790_rvs_complex; r_2791_fwd_complex; r_2791_rvs_complex; r_2792_fwd_complex; r_2792_rvs_complex; r_2793_fwd_complex; r_2793_rvs_complex; r_2794_fwd_complex; r_2794_rvs_complex; r_2795_fwd_complex; r_2795_rvs_complex; r_2796_fwd_complex; r_2796_rvs_complex; r_2797_fwd_complex; r_2797_rvs_complex; r_2798_fwd_complex; r_2798_rvs_complex; r_2799_fwd_complex; r_2799_rvs_complex; r_2800_fwd_complex; r_2800_rvs_complex; r_2801_fwd_complex; r_2801_rvs_complex; r_2802_fwd_complex; r_2802_rvs_complex; r_2803_fwd_complex; r_2803_rvs_complex; r_2804_fwd_complex; r_2804_rvs_complex.

Boundary reactions, cytoplasm, leaves the system: r_2805_fwd_complex; r_2805_rvs_complex; r_2806_fwd_complex; r_2806_rvs_complex; r_2807_fwd_complex; r_2807_rvs_complex; r_2808_fwd_complex; r_2808_rvs_complex; r_2809_fwd_complex; r_2809_rvs_complex; r_2810_fwd_complex; r_2810_rvs_complex; r_2811_fwd_complex; r_2811_rvs_complex; r_2820_1_complex; r_2820_2_complex; r_2821_1_complex; r_2821_2_complex; r_2822_1_complex; r_2822_2_complex; r_2823_1_complex; r_2823_2_complex; r_2824_1_complex; r_2824_2_complex; r_2825_1_complex; r_2825_2_complex; r_2826_1_complex; r_2826_2_complex; r_2827_1_complex; r_2827_2_complex; r_2828_complex; r_2829_complex; r_2830_complex; r_2831_complex; r_2832_complex; r_2833_complex; r_2834_complex; r_2835_complex; r_2836_complex; r_2837_complex; r_2838_complex; r_2839_complex; r_2840_complex; r_2841_complex; r_2842_complex; r_2843_complex; r_2844_complex; r_2845_complex; r_2846_complex; r_2847_complex; r_2848_complex; r_2849_complex; r_2850_complex; r_2851_complex; r_2852_complex; r_2853_complex; r_2854_complex; r_2855_complex; r_2856_complex; r_2857_complex; r_2858_complex; r_2859_complex; r_2860_complex; r_2861_complex; r_2862_complex; r_2863_complex; r_2864_complex; r_2865_complex; r_2866_complex; r_2867_complex; r_2868_complex; r_2869_complex; r_2870_complex; r_2871_complex; r_2872_complex; r_2873_complex; r_2874_complex; r_2875_complex; r_2876_complex; r_2877_complex; r_2878_complex; r_2879_complex; r_2880_complex; r_2881_complex; r_2882_complex; r_2883_complex; r_2884_fwd_complex; r_2884_rvs_complex; r_2885_fwd_complex; r_2885_rvs_complex; r_2886_fwd_complex; r_2886_rvs_complex; r_2887_fwd_complex; r_2887_rvs_complex; r_2888_fwd_complex; r_2888_rvs_complex; r_2889_fwd_complex; r_2889_rvs_complex; r_2890_fwd_complex; r_2890_rvs_complex; r_2891_fwd_complex; r_2891_rvs_complex; r_2892_fwd_complex; r_2892_rvs_complex; r_2893_fwd_complex; r_2893_rvs_complex; r_2894_fwd_complex; r_2894_rvs_complex; r_2895_fwd_complex; r_2895_rvs_complex; r_2896_fwd_complex; r_2896_rvs_complex; r_2897_fwd_complex; r_2897_rvs_complex; r_2898_fwd_complex; r_2898_rvs_complex; r_2899_fwd_complex; r_2899_rvs_complex; r_2900_fwd_complex; r_2900_rvs_complex; r_2901_fwd_complex; r_2901_rvs_complex; r_2902_fwd_complex; r_2902_rvs_complex; r_2903_fwd_complex; r_2903_rvs_complex; r_2904_fwd_complex; r_2904_rvs_complex; r_2905_fwd_complex; r_2905_rvs_complex; r_2906_fwd_complex; r_2906_rvs_complex; r_2907_fwd_complex; r_2907_rvs_complex; r_2908_fwd_complex; r_2908_rvs_complex; r_2909_fwd_complex; r_2909_rvs_complex; r_2910_fwd_complex; r_2910_rvs_complex; r_2911_fwd_complex; r_2911_rvs_complex; r_2912_fwd_complex; r_2912_rvs_complex; r_2913_fwd_complex; r_2913_rvs_complex; r_2914_fwd_complex; r_2914_rvs_complex; r_2915_fwd_complex; r_2915_rvs_complex.

Boundary reactions, cytoplasm, leaves the system: r_2916_fwd_complex; r_2916_rvs_complex; r_2917_fwd_complex; r_2917_rvs_complex; r_2918_fwd_complex; r_2918_rvs_complex; r_2919_fwd_complex; r_2919_rvs_complex; r_2920_fwd_complex; r_2920_rvs_complex; r_2921_fwd_complex; r_2921_rvs_complex; r_2922_fwd_complex; r_2922_rvs_complex; r_2923_fwd_complex; r_2923_rvs_complex; r_2924_fwd_complex; r_2924_rvs_complex; r_2925_fwd_complex; r_2925_rvs_complex; r_2926_fwd_complex; r_2926_rvs_complex; r_2927_fwd_complex; r_2927_rvs_complex; r_2928_fwd_complex; r_2928_rvs_complex; r_2929_fwd_complex; r_2929_rvs_complex; r_2930_fwd_complex; r_2930_rvs_complex; r_2931_fwd_complex; r_2931_rvs_complex; r_2932_fwd_complex; r_2932_rvs_complex; r_2933_fwd_complex; r_2933_rvs_complex; r_2934_fwd_complex; r_2934_rvs_complex; r_2935_fwd_complex; r_2935_rvs_complex; r_2936_fwd_complex; r_2936_rvs_complex; r_2937_fwd_complex; r_2937_rvs_complex; r_2938_fwd_complex; r_2938_rvs_complex; r_2939_fwd_complex; r_2939_rvs_complex; r_2940_fwd_complex; r_2940_rvs_complex; r_2941_fwd_complex; r_2941_rvs_complex; r_2942_fwd_complex; r_2942_rvs_complex; r_2943_fwd_complex; r_2943_rvs_complex; r_2944_fwd_complex; r_2944_rvs_complex; r_2945_fwd_complex; r_2945_rvs_complex; r_2946_fwd_complex; r_2946_rvs_complex; r_2947_fwd_complex; r_2947_rvs_complex; r_2948_fwd_complex; r_2948_rvs_complex; r_2949_fwd_complex; r_2949_rvs_complex; r_2950_fwd_complex; r_2950_rvs_complex; r_2951_fwd_complex; r_2951_rvs_complex; r_2952_fwd_complex; r_2952_rvs_complex; r_2953_fwd_complex; r_2953_rvs_complex; r_2954_fwd_complex; r_2954_rvs_complex; r_2955_fwd_complex; r_2955_rvs_complex; r_2956_fwd_complex; r_2956_rvs_complex; r_2957_fwd_complex; r_2957_rvs_complex; r_2958_fwd_complex; r_2958_rvs_complex; r_2959_fwd_complex; r_2959_rvs_complex; r_2960_fwd_complex; r_2960_rvs_complex; r_2961_fwd_complex; r_2961_rvs_complex; r_2962_fwd_complex; r_2962_rvs_complex; r_2963_fwd_complex; r_2963_rvs_complex; r_2964_fwd_complex; r_2964_rvs_complex; r_2965_fwd_complex; r_2965_rvs_complex; r_2966_fwd_complex; r_2966_rvs_complex; r_2967_fwd_complex; r_2967_rvs_complex; r_2968_fwd_complex; r_2968_rvs_complex; r_2969_fwd_complex; r_2969_rvs_complex; r_2970_fwd_complex; r_2970_rvs_complex; r_2971_fwd_complex; r_2971_rvs_complex; r_2972_fwd_complex; r_2972_rvs_complex; r_2973_fwd_complex; r_2973_rvs_complex; r_2974_fwd_complex; r_2974_rvs_complex; r_2975_fwd_complex; r_2975_rvs_complex; r_2976_fwd_complex; r_2976_rvs_complex; r_2977_fwd_complex; r_2977_rvs_complex; r_2978_fwd_complex; r_2978_rvs_complex; r_2979_fwd_complex; r_2979_rvs_complex; r_2980_fwd_complex; r_2980_rvs_complex; r_2981_fwd_complex; r_2981_rvs_complex; r_2982_fwd_complex; r_2982_rvs_complex; r_2983_fwd_complex; r_2983_rvs_complex; r_2984_fwd_complex; r_2984_rvs_complex; r_2985_fwd_complex; r_2985_rvs_complex; r_2986_fwd_complex; r_2986_rvs_complex; r_2987_fwd_complex; r_2987_rvs_complex; r_2988_fwd_complex; r_2988_rvs_complex; r_2989_fwd_complex; r_2989_rvs_complex; r_2990_fwd_complex; r_2990_rvs_complex.

Boundary reactions, cytoplasm, leaves the system: r_2991_fwd_complex; r_2991_rvs_complex; r_2992_fwd_complex; r_2992_rvs_complex; r_2993_fwd_complex; r_2993_rvs_complex; r_2994_fwd_complex; r_2994_rvs_complex; r_2995_fwd_complex; r_2995_rvs_complex; r_2996_fwd_complex; r_2996_rvs_complex; r_2997_fwd_complex; r_2997_rvs_complex; r_2998_fwd_complex; r_2998_rvs_complex; r_2999_fwd_complex; r_2999_rvs_complex; r_3000_fwd_complex; r_3000_rvs_complex; r_3001_fwd_complex; r_3001_rvs_complex; r_3002_fwd_complex; r_3002_rvs_complex; r_3003_fwd_complex; r_3003_rvs_complex; r_3004_fwd_complex; r_3004_rvs_complex; r_3005_fwd_complex; r_3005_rvs_complex; r_3006_fwd_complex; r_3006_rvs_complex; r_3007_fwd_complex; r_3007_rvs_complex; r_3008_fwd_complex; r_3008_rvs_complex; r_3009_fwd_complex; r_3009_rvs_complex; r_3010_fwd_complex; r_3010_rvs_complex; r_3011_fwd_complex; r_3011_rvs_complex; r_3022_complex; r_3023_complex; r_3024_complex; r_3025_complex; r_3026_complex; r_3027_complex; r_3028_complex; r_3029_complex; r_3030_complex; r_3031_complex; r_3032_complex; r_3033_complex; r_3034_complex; r_3035_complex; r_3036_complex; r_3037_complex; r_3038_complex; r_3039_complex; r_3040_complex; r_3041_complex; r_3042_complex; r_3043_complex; r_3044_complex; r_3045_complex; r_3046_1_complex; r_3046_2_complex; r_3047_1_complex; r_3047_2_complex; r_3048_1_complex; r_3048_2_complex; r_3049_1_complex; r_3049_2_complex; r_3050_1_complex; r_3050_2_complex; r_3051_1_complex; r_3051_2_complex; r_3052_1_complex; r_3052_2_complex; r_3053_1_complex; r_3053_2_complex; r_3054_1_complex; r_3054_2_complex; r_3055_1_complex; r_3055_2_complex; r_3056_1_complex; r_3056_2_complex; r_3057_1_complex; r_3057_2_complex; r_3058_1_complex; r_3058_2_complex; r_3059_1_complex; r_3059_2_complex; r_3060_1_complex; r_3060_2_complex; r_3061_1_complex; r_3061_2_complex; r_3062_1_complex; r_3062_2_complex; r_3063_1_complex; r_3063_2_complex; r_3064_1_complex; r_3064_2_complex; r_3065_1_complex; r_3065_2_complex; r_3066_1_complex; r_3066_2_complex; r_3067_1_complex; r_3067_2_complex; r_3068_1_complex; r_3068_2_complex; r_3069_1_complex; r_3069_2_complex; r_3070_complex; r_3071_complex; r_3072_complex; r_3073_complex; r_3074_complex; r_3075_complex; r_3076_complex; r_3077_complex; r_3078_complex; r_3079_complex; r_3080_complex; r_3081_complex; r_3082_complex; r_3083_complex; r_3084_complex; r_3085_complex; r_3086_complex; r_3087_complex; r_3088_complex; r_3089_complex; r_3090_complex; r_3091_complex; r_3092_complex; r_3093_complex; r_3094_complex; r_3095_complex; r_3096_complex; r_3097_complex; r_3098_complex; r_3099_complex; r_3100_complex; r_3101_complex; r_3102_complex; r_3103_complex; r_3104_complex; r_3105_complex.